ROS detoxification in Escherichia coli TA271
Subsystem of AGORA2 Escherichia coli TA271, a genome-scale metabolic model of Escherichia coli TA271, version 2.01. It holds 3 reactions and 5 genes.

- 2 H+ + 2 superoxide => Hydrogen peroxide + O2 in the cytosol. Superoxide Dismutase (EC 1.15.1.1), encoded by ECLG_RS02135 or ECLG_RS13270.
- Hydrogen peroxide + Reduced thioredoxin => 2 H2O + Oxidized thioredoxin in the cytosol. hydrogen peroxide reductase (thioredoxin) (EC 1.11.1.7), encoded by ECLG_RS02790.
- 2 Hydrogen peroxide => 2 H2O + O2 in the cytosol. Hydrogen-Peroxide:Hydrogen-Peroxide Oxidoreductase Ec:1.11.1.6, encoded by ECLG_RS12905 or ECLG_RS01975.